SRR9206014.asm1 (Gibbons-Lab/2021_microbiome_course_data): Threonine and Lysine Metabolism
Organism: an organism or community that the file does not name
17 reactions and 23 genes.
The model file names no subsystems; reactions are grouped by the subsystem or pathway that their identifiers have in BiGG, VMH, KEGG or MetaCyc, so a group may be only a fragment of its pathway.

1. Aminopropanol dehydrogenase reversible, EC 1.1.1.75, 2.3.1.37
   Aminoacetone + H+ + NADH ⇌ 1-Aminopropan-2-ol + NAD+  (cytosol)

2. Aspartate kinase, EC 2.7.2.4
   L-Aspartate + ATP ⇌ 4-Phospho-L-aspartate + ADP  (cytosol)
   Genes: k141_12_143 or k141_23_118 or k141_23_86

3. Aspartate-semialdehyde dehydrogenase, EC 1.2.1.11
   L-Aspartate 4-semialdehyde + NADP+ + Phosphate ⇌ 4-Phospho-L-aspartate + H+ + NADPH  (cytosol)
   Genes: k141_23_234

4. L-allo-threonine dehydrogenase, EC 1.1.1.381
   L-Allo-threonine + NADP+ ⇌ L-2-Amino-3-oxobutanoate + H+ + NADPH  (cytosol)
   Genes: k141_10_30

5. Homoserine dehydrogenase (NADPH), EC 1.1.1.3
   L-Homoserine + NADP+ ⇌ L-Aspartate 4-semialdehyde + H+ + NADPH  (cytosol)
   Genes: k141_23_86

6. Dihydrodipicolinate synthase
   L-Aspartate 4-semialdehyde + Pyruvate → 2,3-Dihydrodipicolinate + 2 H2O + H+  (cytosol)
   Genes: k141_42_268

7. Dihydrodipicolinate reductase (NADPH), EC 1.3.1.26
   2,3-Dihydrodipicolinate + H+ + NADPH → NADP+ + 2,3,4,5-Tetrahydrodipicolinate  (cytosol)
   Genes: k141_39_51

8. Tetrahydrodipicolinate succinylase, EC 2.3.1.117
   H2O + Succinyl-CoA + 2,3,4,5-Tetrahydrodipicolinate → CoA + N-Succinyl-2-L-amino-6-oxoheptanedioate  (cytosol)
   Genes: k141_11_159 or k141_16_144

9. Succinyldiaminopimelate transaminase, EC 2.6.1.17
   2-Oxoglutarate + N-Succinyl-LL-2,6-diaminoheptanedioate ⇌ L-Glutamate + N-Succinyl-2-L-amino-6-oxoheptanedioate  (cytosol)
   Genes: k141_16_34 or k141_17_123 or k141_17_98 or k141_23_161 or k141_23_99 or k141_48_127

10. Phospho-L-threonine phosphatase (periplasmic), EC 3.1.3
   H2O + L-Threonine O-3-phosphate → Phosphate + L-Threonine  (periplasm)
   Genes: k141_25_8

11. Succinyl-diaminopimelate desuccinylase, EC 3.5.1.18
   H2O + N-Succinyl-LL-2,6-diaminoheptanedioate → LL-2,6-Diaminoheptanedioate + Succinate  (cytosol)
   Genes: k141_26_21

12. Diaminopimelate epimerase, EC 5.1.1.7
   LL-2,6-Diaminoheptanedioate ⇌ Meso-2,6-Diaminoheptanedioate  (cytosol)
   Genes: k141_42_87

13. Diaminopimelate decarboxylase, EC 4.1.1.20
   Meso-2,6-Diaminoheptanedioate + H+ → CO2 + L-Lysine  (cytosol)
   Genes: k141_12_142

14. Lysine decarboxylase, EC 4.1.1.18
   H+ + L-Lysine → 1,5-Diaminopentane + CO2  (cytosol)
   Genes: k141_50_109

15. L-allo-Threonine Aldolase
   L-Allo-threonine → Acetaldehyde + Glycine  (cytosol)
   Genes: k141_42_458 or k141_47_38

16. Threonine synthase, EC 4.2.3.1
   H2O + O-Phospho-L-homoserine → Phosphate + L-Threonine  (cytosol)
   Genes: k141_23_84

17. Threonine aldolase, EC 4.1.2.48, 4.1.2.5
   L-Threonine → Acetaldehyde + Glycine  (cytosol)
   Genes: k141_42_458 or k141_47_38

Genes: k141_23_234, k141_12_143, k141_23_118, k141_23_86, k141_10_30, k141_12_142, k141_42_87, k141_39_51, k141_42_268, k141_50_109, k141_25_8, k141_26_21, k141_16_34, k141_17_123, k141_17_98, k141_23_161, k141_23_99, k141_48_127, k141_11_159, k141_16_144, k141_42_458, k141_47_38, k141_23_84